Biosynthesis of nucleotide sugars - Cedecea neteri ND14a
KEGG pathway cen01250
Organism: Cedecea neteri ND14a (Prokaryotes > Bacteria > Enterobacteria > Cedecea)
Projected from a reference pathway through KEGG orthologs, so not all of it need apply to this organism.
Class: Pathway map

UDP-MurNAc biosynthesis, Fru-6P => UDP-MurNAc (module M00995, complete in this genome):
1. D-Fructose 6-phosphate => D-Glucosamine 6-phosphate. L-Glutamine + D-Fructose 6-phosphate <=> L-Glutamate + D-Glucosamine 6-phosphate (R00768, EC 2.6.1.16). Catalysed by glutamine---fructose-6-phosphate transaminase (isomerizing): LH86_05145.
2. D-Glucosamine 6-phosphate => alpha-D-Glucosamine 1-phosphate. alpha-D-Glucosamine 1-phosphate <=> D-Glucosamine 6-phosphate (R02060, EC 5.4.2.10). Catalysed by phosphoglucosamine mutase: glmM (LH86_02780).
3. alpha-D-Glucosamine 1-phosphate => N-Acetyl-alpha-D-glucosamine 1-phosphate. Acetyl-CoA + alpha-D-Glucosamine 1-phosphate <=> CoA + N-Acetyl-alpha-D-glucosamine 1-phosphate (R05332, EC 2.3.1.157). Catalysed by bifunctional UDP-N-acetylglucosamine pyrophosphorylase / glucosamine-1-phosphate N-acetyltransferase: glmU (LH86_05150).
4. N-Acetyl-alpha-D-glucosamine 1-phosphate => UDP-N-acetyl-alpha-D-glucosamine. UTP + N-Acetyl-alpha-D-glucosamine 1-phosphate <=> Diphosphate + UDP-N-acetyl-alpha-D-glucosamine (R00416, EC 2.7.7.23). Catalysed by bifunctional UDP-N-acetylglucosamine pyrophosphorylase / glucosamine-1-phosphate N-acetyltransferase: glmU.
5. UDP-N-acetyl-alpha-D-glucosamine => UDP-N-acetyl-3-(1-carboxyvinyl)-D-glucosamine. Phosphoenolpyruvate + UDP-N-acetyl-alpha-D-glucosamine <=> UDP-N-acetyl-3-(1-carboxyvinyl)-D-glucosamine + Orthophosphate (R00660, EC 2.5.1.7). Catalysed by UDP-N-acetylglucosamine 1-carboxyvinyltransferase: LH86_02855.
6. UDP-N-acetyl-3-(1-carboxyvinyl)-D-glucosamine => UDP-N-acetylmuramate. UDP-N-acetylmuramate + NAD+ <=> UDP-N-acetyl-3-(1-carboxyvinyl)-D-glucosamine + NADH + H+ (R03191, EC 1.3.1.98). Catalysed by UDP-N-acetylmuramate dehydrogenase: murB (LH86_06265). Alternatively: UDP-N-acetylmuramate + NADP+ <=> UDP-N-acetyl-3-(1-carboxyvinyl)-D-glucosamine + NADPH + H+ (R03192, EC 1.3.1.98). Catalysed by UDP-N-acetylmuramate dehydrogenase: murB.

ADP-LDmanHep biosynthesis, sedoheptulose-7P => ADP-LDmanHep (module M00064, complete in this genome):
1. Sedoheptulose 7-phosphate <=> D-glycero-beta-D-manno-Heptose 7-phosphate (R05645, EC 5.3.1.28). Catalysed by D-sedoheptulose 7-phosphate isomerase: gmhA (LH86_09640).
2. D-glycero-beta-D-manno-Heptose 7-phosphate => D-glycero-beta-D-manno-Heptose 1,7-bisphosphate. ATP + D-glycero-beta-D-manno-Heptose 7-phosphate <=> ADP + D-glycero-beta-D-manno-Heptose 1,7-bisphosphate (R05646, EC 2.7.1.167). Catalysed by D-beta-D-heptose 7-phosphate kinase / D-beta-D-heptose 1-phosphate adenosyltransferase: LH86_08405.
3. D-glycero-beta-D-manno-Heptose 1,7-bisphosphate => D-glycero-beta-D-manno-Heptose 1-phosphate. D-glycero-beta-D-manno-Heptose 1,7-bisphosphate + H2O <=> D-glycero-beta-D-manno-Heptose 1-phosphate + Orthophosphate (R05647, EC 3.1.3.82). Catalysed by D-glycero-D-manno-heptose 1,7-bisphosphate phosphatase: LH86_09485.
4. D-glycero-beta-D-manno-Heptose 1-phosphate => ADP-D-glycero-beta-D-manno-heptose. ATP + D-glycero-beta-D-manno-Heptose 1-phosphate <=> Diphosphate + ADP-D-glycero-beta-D-manno-heptose (R05644, EC 2.7.7.70). Catalysed by D-beta-D-heptose 7-phosphate kinase / D-beta-D-heptose 1-phosphate adenosyltransferase: LH86_08405.
5. ADP-D-glycero-beta-D-manno-heptose <=> ADP-L-glycero-beta-D-manno-heptose (R05176, EC 5.1.3.20). Catalysed by ADP-L-glycero-D-manno-heptose 6-epimerase: rfaD (LH86_05555).

GDP-D-Rha4N biosynthesis, Fru-6P => GDP-D-Rha4N (module M01006, complete in this genome):
1. D-Fructose 6-phosphate <=> D-Mannose 6-phosphate. D-Mannose 6-phosphate <=> D-Fructose 6-phosphate (R00772, EC 5.3.1.8). Catalysed by mannose-6-phosphate isomerase: LH86_14360.
2. D-Mannose 6-phosphate <=> D-Mannose 1-phosphate (R01818, EC 5.4.2.8). Catalysed by phosphomannomutase: LH86_19285.
3. D-Mannose 1-phosphate => GDP-mannose. GTP + D-Mannose 1-phosphate <=> Diphosphate + GDP-mannose (R00885, EC 2.7.7.13). Catalysed by mannose-1-phosphate guanylyltransferase: cpsB (LH86_19290).
4. GDP-mannose => GDP-4-dehydro-6-deoxy-D-mannose. GDP-mannose <=> GDP-4-dehydro-6-deoxy-D-mannose + H2O (R00888, EC 4.2.1.47). Catalysed by GDPmannose 4,6-dehydratase: LH86_19310.
5. GDP-4-dehydro-6-deoxy-D-mannose => GDP-4-amino-4,6-dideoxy-alpha-D-mannose. GDP-4-amino-4,6-dideoxy-alpha-D-mannose + 2-Oxoglutarate <=> GDP-4-dehydro-6-deoxy-D-mannose + L-Glutamate (R10460, EC 2.6.1.102). Catalysed by perosamine synthetase: LH86_19220, LH86_19225.

CMP-KDO biosynthesis, ribulose-5P => CMP-KDO (module M00063, complete in this genome):
1. D-Ribulose 5-phosphate => D-Arabinose 5-phosphate. D-Arabinose 5-phosphate <=> D-Ribulose 5-phosphate (R01530, EC 5.3.1.13). Catalysed by arabinose-5-phosphate isomerase: LH86_02895.
2. D-Arabinose 5-phosphate => 3-Deoxy-D-manno-octulosonate 8-phosphate. 3-Deoxy-D-manno-octulosonate 8-phosphate + Orthophosphate <=> Phosphoenolpyruvate + D-Arabinose 5-phosphate + H2O (R03254, EC 2.5.1.55). Catalysed by 2-dehydro-3-deoxyphosphooctonate aldolase (KDO 8-P synthase): LH86_17380.
3. 3-Deoxy-D-manno-octulosonate 8-phosphate => 3-Deoxy-D-manno-octulosonate. 3-Deoxy-D-manno-octulosonate 8-phosphate + H2O <=> 3-Deoxy-D-manno-octulosonate + Orthophosphate (R03350, EC 3.1.3.45). Catalysed by 3-deoxy-D-manno-octulosonate 8-phosphate phosphatase (KDO 8-P phosphatase): LH86_02900.
4. 3-Deoxy-D-manno-octulosonate => CMP-3-deoxy-D-manno-octulosonate. CTP + 3-Deoxy-D-manno-octulosonate <=> Diphosphate + CMP-3-deoxy-D-manno-octulosonate (R03351, EC 2.7.7.38). Catalysed by 3-deoxy-manno-octulosonate cytidylyltransferase (CMP-KDO synthetase): LH86_12200.

Und-P-alpha-L-Ara4N biosynthesis, UDP-Glc => UDP-L-Ara4FN => Und-P-alpha-L-Ara4N (module M00761, complete in this genome):
1. UDP-glucose => UDP-glucuronate. UDP-glucose + H2O + 2 NAD+ <=> UDP-glucuronate + 2 NADH + 2 H+ (R00286, EC 1.1.1.22). Catalysed by UDPglucose 6-dehydrogenase: LH86_17225.
2. UDP-glucuronate => UDP-L-Ara4O. UDP-glucuronate + NAD+ <=> UDP-L-Ara4O + CO2 + NADH + H+ (R07658, EC 1.1.1.305). Catalysed by UDP-4-amino-4-deoxy-L-arabinose formyltransferase / UDP-glucuronic acid dehydrogenase (UDP-4-keto-hexauronic acid decarboxylating): LH86_14575.
3. UDP-L-Ara4O => UDP-L-Ara4N. UDP-L-Ara4O + L-Glutamate <=> UDP-L-Ara4N + 2-Oxoglutarate (R07659, EC 2.6.1.87). Catalysed by UDP-4-amino-4-deoxy-L-arabinose-oxoglutarate aminotransferase: LH86_14565.
4. UDP-L-Ara4N => UDP-L-Ara4FN. 10-Formyltetrahydrofolate + UDP-L-Ara4N <=> Tetrahydrofolate + UDP-L-Ara4FN (R07660, EC 2.1.2.13). Catalysed by UDP-4-amino-4-deoxy-L-arabinose formyltransferase / UDP-glucuronic acid dehydrogenase (UDP-4-keto-hexauronic acid decarboxylating): LH86_14575.
5. UDP-L-Ara4FN => Undecaprenyl phosphate alpha-L-Ara4FN. UDP-L-Ara4FN + di-trans,poly-cis-Undecaprenyl phosphate <=> Undecaprenyl phosphate alpha-L-Ara4FN + UDP (R07661, EC 2.4.2.53). Catalysed by undecaprenyl-phosphate 4-deoxy-4-formamido-L-arabinose transferase: LH86_14570.
6. Undecaprenyl phosphate alpha-L-Ara4FN => Undecaprenyl phosphate alpha-L-Ara4N. Undecaprenyl phosphate alpha-L-Ara4FN + H2O <=> Undecaprenyl phosphate alpha-L-Ara4N + Formate (R07662, EC 3.5.1.-). Catalysed by undecaprenyl phosphate-alpha-L-ara4FN deformylase: LH86_14580.

dTDP-L-Rha biosynthesis, Glc-1P => dTDP-L-Rha (module M00793, complete in this genome):
1. D-Glucose 1-phosphate => dTDP-glucose. dTTP + D-Glucose 1-phosphate <=> Diphosphate + dTDP-glucose (R02328, EC 2.7.7.24). Catalysed by glucose-1-phosphate thymidylyltransferase: LH86_19240.
2. dTDP-glucose => dTDP-4-oxo-6-deoxy-D-glucose. dTDP-glucose <=> dTDP-4-oxo-6-deoxy-D-glucose + H2O (R06513, EC 4.2.1.46). Catalysed by dTDP-glucose 4,6-dehydratase: LH86_19250.
3. dTDP-4-oxo-6-deoxy-D-glucose <=> dTDP-4-dehydro-beta-L-rhamnose (R06514, EC 5.1.3.13). Catalysed by dTDP-4-dehydrorhamnose 3,5-epimerase: LH86_19235.
4. dTDP-4-dehydro-beta-L-rhamnose => dTDP-L-rhamnose. dTDP-L-rhamnose + NADP+ <=> dTDP-4-dehydro-beta-L-rhamnose + NADPH + H+ (R02777, EC 1.1.1.133). Catalysed by dTDP-4-dehydrorhamnose reductase: LH86_19245.

dTDP-D-Fuc4NAc biosynthesis, Glc-1P => dTDP-D-Fuc4NAc (module M01025, complete in this genome):
1. D-Glucose 1-phosphate => dTDP-glucose. Reaction R02328 (LH86_19240), as in step 1 of module M00793.
2. dTDP-glucose => dTDP-4-oxo-6-deoxy-D-glucose. Reaction R06513 (LH86_19250), as in step 2 of module M00793.
3. dTDP-4-oxo-6-deoxy-D-glucose => dTDP-4-amino-4,6-dideoxy-D-galactose. dTDP-4-amino-4,6-dideoxy-D-galactose + 2-Oxoglutarate <=> dTDP-4-oxo-6-deoxy-D-glucose + L-Glutamate (R04438, EC 2.6.1.59). Catalysed by dTDP-4-amino-4,6-dideoxygalactose transaminase: LH86_05970.
4. dTDP-4-amino-4,6-dideoxy-D-galactose => dTDP-4-acetamido-4,6-dideoxy-alpha-D-galactose. Acetyl-CoA + dTDP-4-amino-4,6-dideoxy-D-galactose <=> CoA + dTDP-4-acetamido-4,6-dideoxy-alpha-D-galactose (R10142, EC 2.3.1.210). Catalysed by dTDP-4-amino-4,6-dideoxy-D-galactose acyltransferase: LH86_05965.

UDP-Glc biosynthesis, Glc => UDP-Glc (module M00549, complete in this genome):
1. alpha-D-Glucose => alpha-D-Glucose 6-phosphate. ATP + alpha-D-Glucose <=> ADP + alpha-D-Glucose 6-phosphate (R01786, EC 2.7.1.2). Catalysed by glucokinase: glk (LH86_20700).
2. alpha-D-Glucose 6-phosphate => D-Glucose 1-phosphate. D-Glucose 1-phosphate <=> alpha-D-Glucose 6-phosphate (R00959, EC 5.4.2.2). Catalysed by phosphoglucomutase: LH86_11025.
3. D-Glucose 1-phosphate => UDP-glucose. UTP + D-Glucose 1-phosphate <=> Diphosphate + UDP-glucose (R00289, EC 2.7.7.9). Catalysed by UTP--glucose-1-phosphate uridylyltransferase: LH86_17230, LH86_19255.

UDP-Gal biosynthesis, Gal => UDP-Gal (module M00554, complete in this genome):
1. alpha-D-Galactose => alpha-D-Galactose 1-phosphate. ATP + alpha-D-Galactose <=> ADP + alpha-D-Galactose 1-phosphate (R01092, EC 2.7.1.6). Catalysed by galactokinase: LH86_11240.
2. alpha-D-Galactose 1-phosphate => UDP-alpha-D-galactose. UDP-glucose + alpha-D-Galactose 1-phosphate <=> D-Glucose 1-phosphate + UDP-alpha-D-galactose (R00955, EC 2.7.7.12). Catalysed by UDPglucose--hexose-1-phosphate uridylyltransferase: LH86_11245.

UDP-ManNAcA biosynthesis, UDP-GlcNAc => UDP-ManNAcA (module M01014, complete in this genome):
1. UDP-N-acetyl-alpha-D-glucosamine <=> UDP-N-acetyl-D-mannosamine (R00420, EC 5.1.3.14). Catalysed by UDP-N-acetylglucosamine 2-epimerase (non-hydrolysing): LH86_05955.
2. UDP-N-acetyl-D-mannosamine => UDP-N-acetyl-D-mannosaminouronate. UDP-N-acetyl-D-mannosamine + 2 NAD+ + H2O <=> UDP-N-acetyl-D-mannosaminouronate + 2 NADH + 2 H+ (R03317, EC 1.1.1.336). Catalysed by UDP-N-acetyl-D-mannosaminuronic acid dehydrogenase: wecC (LH86_05960).

GDP-DDmanHep biosynthesis, sedoheptulose-7P => GDP-DDmanHep (module M01028, partly present):
1. Sedoheptulose 7-phosphate <=> D-glycero-alpha-D-manno-Heptose 7-phosphate (R09769, EC 5.3.1.28). Catalysed by D-sedoheptulose 7-phosphate isomerase: gmhA.
2. D-glycero-alpha-D-manno-Heptose 7-phosphate => D-glycero-alpha-D-manno-Heptose 1,7-bisphosphate. Reaction R09770. No gene is listed for this step.
3. D-glycero-alpha-D-manno-Heptose 1,7-bisphosphate => D-glycero-alpha-D-manno-Heptose 1-phosphate. D-glycero-alpha-D-manno-Heptose 1,7-bisphosphate + H2O <=> D-glycero-alpha-D-manno-Heptose 1-phosphate + Orthophosphate (R09771, EC 3.1.3.83). Catalysed by D-glycero-D-manno-heptose 1,7-bisphosphate phosphatase: LH86_09485.
4. D-glycero-alpha-D-manno-Heptose 1-phosphate => GDP-D-glycero-alpha-D-manno-heptose. Reaction R09772. No gene is listed for this step.

Further reactions:
* UDP-N-acetyl-alpha-D-glucosamine => UDP-2-acetamido-2,6-dideoxy-beta-L-arabino-hexos-4-ulose. UDP-N-acetyl-alpha-D-glucosamine <=> UDP-2-acetamido-2,6-dideoxy-beta-L-arabino-hexos-4-ulose + H2O (R09697, EC 4.2.1.115). Catalysed by UDP-N-acetylglucosamine 4,6-dehydratase: LH86_19210.
* 1,6-Anhydro-N-acetyl-beta-muramate => N-Acetylmuramic acid 6-phosphate. ATP + 1,6-Anhydro-N-acetyl-beta-muramate + H2O <=> ADP + N-Acetylmuramic acid 6-phosphate (R12755, EC 2.7.1.170). Catalysed by anhydro-N-acetylmuramic acid kinase: anmK (LH86_14200).
* N-Acetyl-D-glucosamine => N-Acetyl-D-glucosamine 6-phosphate. ATP + N-Acetyl-D-glucosamine <=> ADP + N-Acetyl-D-glucosamine 6-phosphate (R01201, EC 2.7.1.59). Catalysed by N-acetylglucosamine kinase: LH86_13205.
* GDP-4-dehydro-6-deoxy-D-mannose => GDP-L-fucose. GDP-L-fucose + NADP+ <=> GDP-4-dehydro-6-deoxy-D-mannose + NADPH + H+ (R05692, EC 1.1.1.271). Catalysed by GDP-L-fucose synthase: LH86_19305.
* UDP-glucose <=> UDP-alpha-D-galactose (R00291, EC 5.1.3.2). Catalysed by UDP-glucose 4-epimerase: LH86_11250.
* D-Glucose 1-phosphate => ADP-glucose. ATP + D-Glucose 1-phosphate <=> Diphosphate + ADP-glucose (R00948, EC 2.7.7.27). Catalysed by glucose-1-phosphate adenylyltransferase: glgC (LH86_03870).
* alpha-D-Glucose 6-phosphate <=> D-Fructose 6-phosphate (R13199, EC 5.3.1.9). Catalysed by glucose-6-phosphate isomerase: pgi (LH86_06550).
* D-Fructose => D-Fructose 6-phosphate. ATP + D-Fructose <=> ADP + D-Fructose 6-phosphate (R00760, EC 2.7.1.4). Catalysed by fructokinase: LH86_10095, LH86_16030.

Modules complete in this genome:
* CMP-KDO biosynthesis, ribulose-5P => CMP-KDO (M00063)
* ADP-LDmanHep biosynthesis, sedoheptulose-7P => ADP-LDmanHep (M00064)
* UDP-Glc biosynthesis, Glc => UDP-Glc (M00549)
* Und-P-alpha-L-Ara4N biosynthesis, UDP-Glc => UDP-L-Ara4FN => Und-P-alpha-L-Ara4N (M00761)
* UDP-Gal biosynthesis, Gal => UDP-Gal (M00554)
* dTDP-L-Rha biosynthesis, Glc-1P => dTDP-L-Rha (M00793)
* UDP-GlcNAc biosynthesis, prokaryotes, Fru-6P => UDP-GlcNAc (M00909)
* UDP-MurNAc biosynthesis, Fru-6P => UDP-MurNAc (M00995)
* GDP-L-Fuc biosynthesis, GDP-Man => GDP-L-Fuc (M01016)
* GDP-D-Rha4N biosynthesis, Fru-6P => GDP-D-Rha4N (M01006)
* UDP-ManNAcA biosynthesis, UDP-GlcNAc => UDP-ManNAcA (M01014)
* dTDP-D-Fuc4NAc biosynthesis, Glc-1P => dTDP-D-Fuc4NAc (M01025)
* GDP-Man biosynthesis, Fru-6P => GDP-Man (M01000)
